S33_minglc_871_04-11-2021 (andreas-wagner-uzh/community-assembly-2022), a genome-scale metabolic model of an organism or community that the file does not name: subsystems with one or two reactions
The model file names no subsystems; reactions are grouped by the subsystem or pathway that their identifiers have in BiGG, VMH, KEGG or MetaCyc, so a group may be only a fragment of its pathway.

- O2 + 2 Eriodictyol chalcone <=> 2 H2O + 2 Aureusidin in the cytosol. 2',3,4,4',6'-pentahydroxychalcone:oxygen oxidoreductase, no gene assigned.
Subsystem: aurone biosynthesis

- NAD + (5Z)-(15S)-11alpha-Hydroxy-9,15-dioxoprostanoate <=> NADH + H+ + (5Z,13E)-11alpha-Hydroxy-9,15-dioxoprost-13-enoate in the cytosol. (5Z)-(15S)-11alpha-hydroxy-9,15-dioxoprostanoate:NAD+, no gene assigned.
Subsystem: arachidonate metabolites biosynthesis

- 2 H2O + Benzyl cyanide => NH3 + pac in the cytosol. phenylacetonitrile aminohydrolase, no gene assigned.
- Acetate + Lactoyl-CoA => Acetyl-CoA + lac-L in the cytosol. rxn03798, no gene assigned.
Subsystem: Styrene degradation

- NADP + gal <=> NADPH + H+ + D-Galactono-1,5-lactone in the cytosol. D-Galactose:NADP+ 1-oxidoreductase, no gene assigned.
- NAD + gal => NADH + H+ + D-Galactono-1,4-lactone in the cytosol. D-Galactose:NAD+ 1-oxidoreductase, no gene assigned.
Subsystem: Galactose metabolism

- NADH + O2 + H+ + tym => H2O + NAD + dopa in the cytosol. Monophenol,L-dopa:oxygen oxidoreductase, no gene assigned.
Subsystem: Isoquinoline alkaloid biosynthesis

- H+ + DDE => cl + DDMU in the cytosol. rxn03580, no gene assigned.
- H+ + DDE <=> cl + DDMU in the cytosol. rxn03580, no gene assigned.
Subsystem: DDT degradation

- S-Adenosyl-L-methionine + Cobalt-precorrin 6B => S-Adenosyl-homocysteine + Cobalt-precorrin 7 in the cytosol. rxn07588, no gene assigned.
- H2O + 4 ppbng => 4 NH3 + Hydroxymethylbilane in the cytosol. Porphobilinogen ammonia-lyase (polymerizing), no gene assigned.
Subsystem: Porphyrin and chlorophyll metabolism

- 2-Oxoglutarate + D-Alanine <=> Pyruvate + glu-D in the cytosol. D-Alanine:2-oxoglutarate aminotransferase, no gene assigned.
Subsystem: D-Alanine metabolism

- NADPH + H+ + Geranylgeranyl diphosphate <=> NADP + Dihydrogeranylgeranyl diphosphate in the cytosol. dihydrogeranylgeranyl-diphosphate:NADP+ oxidoreductase, no gene assigned.
- NADPH + H+ + Dihydrogeranylgeranyl diphosphate <=> NADP + Tetrahydrogeranylgeranyl diphosphate in the cytosol. tetrahydrogeranylgeranyl-diphosphate:NADP+ oxidoreductase, no gene assigned.
Subsystem: phytyl diphosphate biosynthesis

- dtdpglu => H2O + dTDP-4-oxo-6-deoxy-D-glucose in the cytosol. dTDPglucose 4,6-hydro-lyase, no gene assigned.
- dTDP-4-oxo-6-deoxy-D-glucose => dtdp4d6dm in the cytosol. dTDP-4-dehydro-6-deoxy-D-glucose 3,5-epimerase, no gene assigned.
Subsystem: Streptomycin biosynthesis

- 2 H2O + ATP + CO2 + Acetone <=> 2 Phosphate + AMP + acac in the cytosol. acetone:carbon-dioxide ligase (AMP-forming), no gene assigned.
Subsystem: acetone degradation II (to acetoacetate)

- NADPH + H+ + h2mb4p => H2O + NADP + ipdp in the cytosol. isopentenyl-diphosphate:NAD(P)+ oxidoreductase, no gene assigned.
- ipdp + Farnesyldiphosphate => PPi + Geranylgeranyl diphosphate in the cytosol. trans,trans-Farnesyl-diphosphate:isopentenyl-diphosphate, no gene assigned.
Subsystem: Terpenoid backbone biosynthesis

- H2O + Formamide => NH3 + for in the cytosol. Formamide amidohydrolase, no gene assigned.
- NADPH + O2 + H+ + (Z)-4-Hydroxyphenylacetaldehyde-oxime => 2 H2O + NADP + (S)-4-Hydroxymandelonitrile in the cytosol. 4-hydroxyphenylacetaldehyde oxime, NADPH2:oxygen oxidoreductase, no gene assigned.
Subsystem: Cyanoamino acid metabolism

- 2,7,4'-Trihydroxyisoflavanone => H2O + Daidzein in the cytosol. 2,7,4'-trihydroxyisoflavanone hydro-lyase (daidzein-forming), no gene assigned.
Subsystem: Isoflavonoid biosynthesis

- 2-Oxoglutarate + L-3-Amino-isobutyrate <=> L-Glutamate + (2S)-2-methyl-3-oxopropanoate in the cytosol. L-3-Amino-isobutanoate:2-oxoglutarate aminotransferase, no gene assigned.
- H2O + NAD + L-Leucine <=> NADH + NH3 + H+ + 4mop in the cytosol. L-leucine:NAD+ oxidoreductase(deaminating), no gene assigned.
Subsystem: Valine, leucine and isoleucine degradation

- sbzcoa <=> H2O + 14dhncoa in the cytosol. rxn05024, no gene assigned.
- O2 + p-hydroxyphenylpyruvate => CO2 + Homogentisate in the cytosol. 4-Hydroxyphenylpyruvate:oxygen oxidoreductase, no gene assigned.
Subsystem: Ubiquinone and other terpenoid-quinone biosynthesis

- 2-Oxoglutarate + orn <=> L-Glutamate + 2-Oxo-5-aminovalerate in the cytosol. 2,5-Diaminopentanoate:2-oxoglutarate aminotransferase, no gene assigned.
Subsystem: L-proline biosynthesis IV

- NADP + 3-Hydroxybutanoyl-CoA <=> NADPH + H+ + aacoa in the cytosol. (S)-3-Hydroxybutanoyl-CoA:NADP+ oxidoreductase, no gene assigned.
Subsystem: acetyl-CoA fermentation to butanoate II

- 2-Oxoglutarate + taur <=> L-Glutamate + Sulfoacetaldehyde in the cytosol. Taurine:2-oxoglutarate aminotransferase, no gene assigned.
- 3sala => CO2 + Hypotaurine in the cytosol. 3-Sulfino-L-alanine carboxy-lyase, no gene assigned.
Subsystem: Taurine and hypotaurine metabolism

- Corynantheal <=> 2 H+ + Cinchoninone in the cytosol. rxn12135, no gene assigned.
Subsystem: cinchona alkaloids biosynthesis

- FAD + Glutaryl-CoA => CO2 + b2coa + fadh2 in the cytosol. Glutaryl-CoA:(acceptor) 2,3-oxidoreductase (decarboxylating), no gene assigned.
- H2O + NAD + Hexadecanal <=> NADH + H+ + hdca in the cytosol. Palmitaldehyde:NAD+ oxidoreductase, no gene assigned.
Subsystem: Fatty Acid Degradation

- H2O + D-Arabinono-1,4-lactone <=> D-Arabinonate in the cytosol. D-Arabinono-1,4-lactone lactonohydrolase, no gene assigned.
- D-Arabinonate <=> H2O + 2-Dehydro-3-deoxy-L-pentonate in the cytosol. D-Arabinonate hydro-lyase, no gene assigned.
Subsystem: superpathway of pentose and pentitol degradation

- D-Glucose + fru <=> Gluconolactone + sbt-D in the cytosol. D-Glucose:D-fructose oxidoreductase, no gene assigned.
Subsystem: sorbitol biosynthesis II

- L-Glutamate + 3-Phosphonopyruvate => 2-Oxoglutarate + Phosphonoalanine in the cytosol. rxn02844, no gene assigned.
- Pyruvate + Ciliatine <=> L-Alanine + Phosphonoacetaldehyde in the cytosol. (2-Aminoethyl)phosphonate:pyruvate aminotransferase, no gene assigned.
Subsystem: Phosphonate and phosphinate metabolism

- NAD + icit <=> NADH + CO2 + 2-Oxoglutarate + H+ in the cytosol. Isocitrate:NAD+ oxidoreductase (decarboxylating), no gene assigned.
- Oxalosuccinate <=> CO2 + 2-Oxoglutarate in the cytosol. Oxalosuccinate:NADP+ oxidoreductase (decarboxylating), no gene assigned.
Subsystem: Citrate cycle (TCA cycle)

- H2O + 2-Hydroxy-6-oxo-hept-2,4-dienoate => Acetate + op4en in the cytosol. 2-hydroxymuconic semi-aldehyde (m-xylene), no gene assigned.
Subsystem: Xylene degradation

- 5(S)-HPETE => H2O + LTA4 in the cytosol. arachidonate:oxygen 5-oxidoreductase, no gene assigned.
Subsystem: Arachidonic acid metabolism

- NAD + mnl <=> NADH + H+ + man in the cytosol. mannitol:NAD+ 1-oxidoreductase, no gene assigned.
Subsystem: mannitol degradation II

- erythro-3-Hydroxy-L-aspartate <=> NH3 + Oxaloacetate in the cytosol. erythro-3-hydroxy-Ls-aspartate ammonia-lyase, no gene assigned.
Subsystem: glycolate and glyoxylate degradation III

- dTDP-4-oxo-6-deoxy-D-glucose => H2O + dTDP 1-ester with (6R)-5,6-dihydro-4-hydroxy-6-methyl-5-oxo-2H-pyran in the cytosol. rxn04290, no gene assigned.
Subsystem: Polyketide sugar unit biosynthesis

- H2O + 2-Hydroxyhepta-2,4-dienedioate => 4-Hydroxy-2-ketopimelate in the cytosol. rxn03347, no gene assigned.
- 5-Carboxy-2-oxohept-3-enedioate <=> CO2 + 2-Oxohept-3-enedioate in the cytosol. 5-Oxopent-3-ene-1,2,5-tricarboxylate carboxy-lyase, no gene assigned.
Subsystem: 4-hydroxyphenylacetate degradation

- NADH + O2 + H+ + tdcoa <=> 2 H2O + NAD + (11Z)-Tetradecenoyl-CoA in the cytosol. n-tetradecanoyl-CoA, NADH:O2 oxidoreductase [11-(Z) desaturating], no gene assigned.
Subsystem: Spodoptera littoralis pheromone biosynthesis

- H2O + Pyruvate + Acetyl-CoA => CoA + D-Citramalate in the cytosol. rxn05109, no gene assigned.
- NADP + 23dhmb <=> NADPH + H+ + 2-Oxo-3-hydroxyisovalerate in the cytosol. (R)-2,3-Dihydroxy-3-methylbutanoate:NADP+ oxidoreductase, no gene assigned.
Subsystem: Valine, leucine and isoleucine biosynthesis

- H2O + NAD + Formaldehyde => NADH + for + H+ in the cytosol. Formaldehyde:NAD+ oxidoreductase, no gene assigned.
Subsystem: Chloroalkane and chloroalkene degradation

- H2O + sbt6p <=> Phosphate + sbt-D in the cytosol. Sorbitol-6-phosphate phosphohydrolase, no gene assigned.
Subsystem: D-sorbitol biosynthesis I

- NAD + (R)-3-(4-Hydroxyphenyl)lactate <=> NADH + H+ + p-hydroxyphenylpyruvate in the cytosol. (R)-3-(4-hydroxyphenyl)lactate:NAD+ 2-oxidoreductase, no gene assigned.
- NADP + (R)-3-(4-Hydroxyphenyl)lactate <=> NADPH + H+ + p-hydroxyphenylpyruvate in the cytosol. (R)-3-(4-hydroxyphenyl)lactate:NADP+ 2-oxidoreductase, no gene assigned.
Subsystem: rosmarinic acid biosynthesis I

- H2O + Retinol palmitate => hdca + Retinol in the cytosol. Retinyl-palmitate palmitohydrolase, no gene assigned.
Subsystem: Retinol metabolism

- NAD + H+ + 2 Fe2+ <=> NADH + 2 fe3 in the cytosol. NADH:Fe2+ oxidoreductase, no gene assigned.
Subsystem: iron reduction and absorption

- H2O + Selenocystathionine => NH3 + Pyruvate + Selenohomocysteine in the cytosol. Selenocystathionine L-homocysteine-lyase (deaminating), no gene assigned.
Subsystem: Selenocompound metabolism

- NAD + thptdn <=> NADH + H+ + dhptdn in the cytosol. 5,6,7,8-tetrahydropteridine:NADH+ oxidoreductase, no gene assigned.
Subsystem: tetrahydropteridine recycling

- NAD + fmnh2 <=> NADH + fmn + H+ in the cytosol. FMNH2:NAD+ oxidoreductase, no gene assigned.
Subsystem: Butirosin and neomycin biosynthesis

- H2O + citr-L <=> CO2 + NH3 + Ornithine in the cytosol. L-Citrulline N5-carbamoyldihydrolase, no gene assigned.
Subsystem: L-proline biosynthesis II (from arginine)

- NAD + Phenylcarbinol <=> NADH + H+ + Benzaldehyde in the cytosol. Benzyl alcohol:NAD+ oxidoreductase, no gene assigned.
Subsystem: Toluene degradation

- 6 NADPH + 6 H+ + Propionyl-CoA + 6 Methylmalonyl-CoA => H2O + 6 NADP + 7 CoA + 6 CO2 + 6-Deoxyerythronolide B in the cytosol. propanoyl-CoA:methylmalonyl-CoA malonyltransferase (cyclizing), no gene assigned.
Subsystem: Biosynthesis of 12-, 14- and 16-membered macrolides

- H2O + Cephalosporin C => Acetate + Deacetylcephalosporin C in the cytosol. Cephalosporin-C acetylhdrolase, no gene assigned.
Subsystem: Penicillin and cephalosporin biosynthesis

- Muconolactone <=> cis,cis-Muconate in the cytosol. 2,5-Dihydro-5-oxofuran-2-acetate lyase (decyclizing), no gene assigned.
Subsystem: catechol degradation to beta-ketoadipate

- H2O + 4-Chlorobenzoyl-CoA => H+ + cl + 4-Hydroxybenzoyl-CoA in the cytosol. 4-Chlorobenzoyl CoA chlorohydrolase, no gene assigned.
Subsystem: Fluorobenzoate degradation

- 2-Inosose <=> H2O + DKDI in the cytosol. 2,4,6/3,5-Pentahydroxycyclohexanone hydro-lyase, no gene assigned.
Subsystem: Inositol phosphate metabolism

- FAD + Glycerol-3-phosphate <=> Glycerone-phosphate + fadh2 in the cytosol. sn-Glycerol-3-phosphate:(acceptor) 2-oxidoreductase, no gene assigned.
- H2O + Acetylcholine => Acetate + chol in the cytosol. Acetylcholine aectylhydrolase, no gene assigned.
Subsystem: Glycerophospholipid metabolism

- H2O + cis-2'-Carboxybenzalpyruvate => Pyruvate + o-Formylbenzoic acid in the cytosol. (3Z)-4-(2-carboxyphenyl)-2-oxobut-3-enoate 2-formylbenzoate-lyase, no gene assigned.
Subsystem: Polycyclic aromatic hydrocarbon degradation

- H2O + Biuret => NH3 + Allophanate in the cytosol. biuret amidohydrolase, no gene assigned.
Subsystem: Atrazine degradation

- NADP + mnl1p <=> NADPH + H+ + man6p in the cytosol. D-mannitol-1-phosphate:NADP+ 6-oxidoreductase, no gene assigned.
Subsystem: mannitol biosynthesis

- H2CO3 <=> H2O + CO2 in the cytosol. Carbonic acid hydro-lyase, no gene assigned.
Subsystem: Nitrogen metabolism

- O2 + p-hydroxyphenylpyruvate => CO2 + (S)-4-Hydroxymandelate in the cytosol. rxn11674, no gene assigned.
Subsystem: Biosynthesis of vancomycin group antibiotics